Fatty acid biosynthesis - Buchnera aphidicola (Cinara tujafilina)
KEGG pathway baj00061
Organism: Buchnera aphidicola (Cinara tujafilina) (Prokaryotes > Bacteria > Enterobacteria > Buchnera)
Genes are placed on KEGG's reference pathway by orthology. The organism may not use every step.
Only part of this genome's gene assignments is listed here.
Class: Metabolism > Lipid metabolism

[Fatty acid biosynthesis, elongation (module M00083, complete in this genome)]
1. Acetyl-[acyl-carrier protein] + Malonyl-[acyl-carrier protein] => Acetoacetyl-[acp]. Acetyl-[acyl-carrier protein] + Malonyl-[acyl-carrier protein] <=> Acetoacetyl-[acp] + CO2 + Acyl-carrier protein (R04355, EC 2.3.1.41). Catalysed by 3-oxoacyl-[acyl-carrier-protein] synthase I: fabB (BCTU_057).
2. Acetoacetyl-[acp] <=> (3R)-3-Hydroxybutanoyl-[acyl-carrier protein]. (3R)-3-Hydroxybutanoyl-[acyl-carrier protein] + NADP+ <=> Acetoacetyl-[acp] + NADPH + H+ (R04533, EC 1.1.1.100). Catalysed by 3-oxoacyl-[acyl-carrier protein] reductase: fabG (BCTU_229).
3. (3R)-3-Hydroxybutanoyl-[acyl-carrier protein] <=> But-2-enoyl-[acyl-carrier protein]. (3R)-3-Hydroxybutanoyl-[acyl-carrier protein] <=> But-2-enoyl-[acyl-carrier protein] + H2O (R04428, EC 4.2.1.59). Catalysed by 3-hydroxyacyl-[acyl-carrier-protein] dehydratase: fabZ (BCTU_150).
4. But-2-enoyl-[acyl-carrier protein] <=> Butyryl-[acp]. Butyryl-[acp] + NAD+ <=> But-2-enoyl-[acyl-carrier protein] + NADH + H+ (R04429, EC 1.3.1.9). Catalysed by enoyl-[acyl-carrier protein] reductase I: fabI (BCTU_172). Alternatively: Butyryl-[acp] + NADP+ <=> But-2-enoyl-[acyl-carrier protein] + NADPH + H+ (R04430, EC 1.3.1.10). Catalysed by enoyl-[acyl-carrier protein] reductase I: fabI.
5. Butyryl-[acp] + Malonyl-[acyl-carrier protein] => 3-Oxohexanoyl-[acp]. Butyryl-[acp] + Malonyl-[acyl-carrier protein] <=> 3-Oxohexanoyl-[acp] + CO2 + Acyl-carrier protein (R04952, EC 2.3.1.41). Catalysed by 3-oxoacyl-[acyl-carrier-protein] synthase I: fabB.
6. 3-Oxohexanoyl-[acp] <=> (3R)-3-Hydroxyhexanoyl-[acyl-carrier protein]. (3R)-3-Hydroxyhexanoyl-[acyl-carrier protein] + NADP+ <=> 3-Oxohexanoyl-[acp] + NADPH + H+ (R04953, EC 1.1.1.100). Catalysed by 3-oxoacyl-[acyl-carrier protein] reductase: fabG.
7. (3R)-3-Hydroxyhexanoyl-[acyl-carrier protein] <=> trans-Hex-2-enoyl-[acp]. (3R)-3-Hydroxyhexanoyl-[acyl-carrier protein] <=> trans-Hex-2-enoyl-[acp] + H2O (R04954, EC 4.2.1.59). Catalysed by 3-hydroxyacyl-[acyl-carrier-protein] dehydratase: fabZ.
8. trans-Hex-2-enoyl-[acp] <=> Hexanoyl-[acp]. Hexanoyl-[acp] + NAD+ <=> trans-Hex-2-enoyl-[acp] + NADH + H+ (R04955, EC 1.3.1.9). Catalysed by enoyl-[acyl-carrier protein] reductase I: fabI. Alternatively: Hexanoyl-[acp] + NADP+ <=> trans-Hex-2-enoyl-[acp] + NADPH + H+ (R04956, EC 1.3.1.10). Catalysed by enoyl-[acyl-carrier protein] reductase I: fabI.
9. Hexanoyl-[acp] + Malonyl-[acyl-carrier protein] => 3-Oxooctanoyl-[acp]. Hexanoyl-[acp] + Malonyl-[acyl-carrier protein] <=> 3-Oxooctanoyl-[acp] + CO2 + Acyl-carrier protein (R04957, EC 2.3.1.41). Catalysed by 3-oxoacyl-[acyl-carrier-protein] synthase I: fabB.
10. 3-Oxooctanoyl-[acp] <=> (3R)-3-Hydroxyoctanoyl-[acyl-carrier protein]. (3R)-3-Hydroxyoctanoyl-[acyl-carrier protein] + NADP+ <=> 3-Oxooctanoyl-[acp] + NADPH + H+ (R04536, EC 1.1.1.100). Catalysed by 3-oxoacyl-[acyl-carrier protein] reductase: fabG.
11. (3R)-3-Hydroxyoctanoyl-[acyl-carrier protein] <=> trans-Oct-2-enoyl-[acp]. (3R)-3-Hydroxyoctanoyl-[acyl-carrier protein] <=> trans-Oct-2-enoyl-[acp] + H2O (R04537, EC 4.2.1.59). Catalysed by 3-hydroxyacyl-[acyl-carrier-protein] dehydratase: fabZ.
12. trans-Oct-2-enoyl-[acp] <=> Octanoyl-[acp]. Octanoyl-[acp] + NAD+ <=> trans-Oct-2-enoyl-[acp] + NADH + H+ (R04958, EC 1.3.1.9). Catalysed by enoyl-[acyl-carrier protein] reductase I: fabI. Alternatively: Octanoyl-[acp] + NADP+ <=> trans-Oct-2-enoyl-[acp] + NADPH + H+ (R04959, EC 1.3.1.10). Catalysed by enoyl-[acyl-carrier protein] reductase I: fabI.
13. Octanoyl-[acp] + Malonyl-[acyl-carrier protein] => 3-Oxodecanoyl-[acp]. Octanoyl-[acp] + Malonyl-[acyl-carrier protein] <=> 3-Oxodecanoyl-[acp] + CO2 + Acyl-carrier protein (R04960, EC 2.3.1.41). Catalysed by 3-oxoacyl-[acyl-carrier-protein] synthase I: fabB.
14. 3-Oxodecanoyl-[acp] <=> (3R)-3-Hydroxydecanoyl-[acyl-carrier protein]. (3R)-3-Hydroxydecanoyl-[acyl-carrier protein] + NADP+ <=> 3-Oxodecanoyl-[acp] + NADPH (R04534, EC 1.1.1.100). Catalysed by 3-oxoacyl-[acyl-carrier protein] reductase: fabG.
15. (3R)-3-Hydroxydecanoyl-[acyl-carrier protein] <=> trans-Dec-2-enoyl-[acp]. (3R)-3-Hydroxydecanoyl-[acyl-carrier protein] <=> trans-Dec-2-enoyl-[acp] + H2O (R04535, EC 4.2.1.59). Catalysed by 3-hydroxyacyl-[acyl-carrier-protein] dehydratase: fabZ.
16. trans-Dec-2-enoyl-[acp] <=> Decanoyl-[acp]. Decanoyl-[acp] + NAD+ <=> trans-Dec-2-enoyl-[acp] + NADH + H+ (R04961, EC 1.3.1.9). Catalysed by enoyl-[acyl-carrier protein] reductase I: fabI. Alternatively: Decanoyl-[acp] + NADP+ <=> trans-Dec-2-enoyl-[acp] + NADPH + H+ (R04962, EC 1.3.1.10). Catalysed by enoyl-[acyl-carrier protein] reductase I: fabI.
17. Decanoyl-[acp] + Malonyl-[acyl-carrier protein] => 3-Oxododecanoyl-[acp]. Decanoyl-[acp] + Malonyl-[acyl-carrier protein] <=> 3-Oxododecanoyl-[acp] + CO2 + Acyl-carrier protein (R04963, EC 2.3.1.41). Catalysed by 3-oxoacyl-[acyl-carrier-protein] synthase I: fabB.
18. 3-Oxododecanoyl-[acp] <=> (3R)-3-Hydroxydodecanoyl-[acyl-carrier protein]. (3R)-3-Hydroxydodecanoyl-[acyl-carrier protein] + NADP+ <=> 3-Oxododecanoyl-[acp] + NADPH + H+ (R04964, EC 1.1.1.100). Catalysed by 3-oxoacyl-[acyl-carrier protein] reductase: fabG.
19. (3R)-3-Hydroxydodecanoyl-[acyl-carrier protein] <=> trans-Dodec-2-enoyl-[acp]. (3R)-3-Hydroxydodecanoyl-[acyl-carrier protein] <=> trans-Dodec-2-enoyl-[acp] + H2O (R04965, EC 4.2.1.59). Catalysed by 3-hydroxyacyl-[acyl-carrier-protein] dehydratase: fabZ.
20. trans-Dodec-2-enoyl-[acp] <=> Dodecanoyl-[acyl-carrier protein]. Dodecanoyl-[acyl-carrier protein] + NAD+ <=> trans-Dodec-2-enoyl-[acp] + NADH + H+ (R04724, EC 1.3.1.9). Catalysed by enoyl-[acyl-carrier protein] reductase I: fabI. Alternatively: Dodecanoyl-[acyl-carrier protein] + NADP+ <=> trans-Dodec-2-enoyl-[acp] + NADPH + H+ (R04725, EC 1.3.1.10). Catalysed by enoyl-[acyl-carrier protein] reductase I: fabI.
21. Dodecanoyl-[acyl-carrier protein] + Malonyl-[acyl-carrier protein] => 3-Oxotetradecanoyl-[acp]. Dodecanoyl-[acyl-carrier protein] + Malonyl-[acyl-carrier protein] <=> 3-Oxotetradecanoyl-[acp] + CO2 + Acyl-carrier protein (R04726, EC 2.3.1.41). Catalysed by 3-oxoacyl-[acyl-carrier-protein] synthase I: fabB.
22. 3-Oxotetradecanoyl-[acp] <=> (3R)-3-Hydroxytetradecanoyl-[acyl-carrier protein]. (3R)-3-Hydroxytetradecanoyl-[acyl-carrier protein] + NADP+ <=> 3-Oxotetradecanoyl-[acp] + NADPH + H+ (R04566, EC 1.1.1.100). Catalysed by 3-oxoacyl-[acyl-carrier protein] reductase: fabG.
23. (3R)-3-Hydroxytetradecanoyl-[acyl-carrier protein] <=> trans-Tetradec-2-enoyl-[acp]. (3R)-3-Hydroxytetradecanoyl-[acyl-carrier protein] <=> trans-Tetradec-2-enoyl-[acp] + H2O (R04568, EC 4.2.1.59). Catalysed by 3-hydroxyacyl-[acyl-carrier-protein] dehydratase: fabZ.
24. trans-Tetradec-2-enoyl-[acp] <=> Tetradecanoyl-[acp]. Tetradecanoyl-[acp] + NAD+ <=> trans-Tetradec-2-enoyl-[acp] + NADH + H+ (R04966, EC 1.3.1.9). Catalysed by enoyl-[acyl-carrier protein] reductase I: fabI. Alternatively: Tetradecanoyl-[acp] + NADP+ <=> trans-Tetradec-2-enoyl-[acp] + NADPH + H+ (R04967, EC 1.3.1.10). Catalysed by enoyl-[acyl-carrier protein] reductase I: fabI.
25. Tetradecanoyl-[acp] + Malonyl-[acyl-carrier protein] => 3-Oxohexadecanoyl-[acp]. Tetradecanoyl-[acp] + Malonyl-[acyl-carrier protein] <=> 3-Oxohexadecanoyl-[acp] + CO2 + Acyl-carrier protein (R04968, EC 2.3.1.41). Catalysed by 3-oxoacyl-[acyl-carrier-protein] synthase I: fabB.
26. 3-Oxohexadecanoyl-[acp] <=> (3R)-3-Hydroxypalmitoyl-[acyl-carrier protein]. (3R)-3-Hydroxypalmitoyl-[acyl-carrier protein] + NADP+ <=> 3-Oxohexadecanoyl-[acp] + NADPH + H+ (R04543, EC 1.1.1.100). Catalysed by 3-oxoacyl-[acyl-carrier protein] reductase: fabG.
27. (3R)-3-Hydroxypalmitoyl-[acyl-carrier protein] <=> trans-Hexadec-2-enoyl-[acp]. (3R)-3-Hydroxypalmitoyl-[acyl-carrier protein] <=> trans-Hexadec-2-enoyl-[acp] + H2O (R04544, EC 4.2.1.59). Catalysed by 3-hydroxyacyl-[acyl-carrier-protein] dehydratase: fabZ.
28. trans-Hexadec-2-enoyl-[acp] <=> Hexadecanoyl-[acp]. Hexadecanoyl-[acp] + NAD+ <=> trans-Hexadec-2-enoyl-[acp] + NADH + H+ (R04969, EC 1.3.1.9). Catalysed by enoyl-[acyl-carrier protein] reductase I: fabI. Alternatively: Hexadecanoyl-[acp] + NADP+ <=> trans-Hexadec-2-enoyl-[acp] + NADPH + H+ (R04970, EC 1.3.1.10). Catalysed by enoyl-[acyl-carrier protein] reductase I: fabI.

[Further reactions]
* Malonyl-CoA => Malonyl-[acyl-carrier protein]. Malonyl-CoA + Acyl-carrier protein <=> CoA + Malonyl-[acyl-carrier protein] (R01626, EC 2.3.1.39). Catalysed by [acyl-carrier-protein] S-malonyltransferase: fabD (BCTU_228).
* Acyl-[acyl-carrier protein] + Malonyl-[acyl-carrier protein] => 3-Oxoacyl-[acyl-carrier protein]. Acyl-[acyl-carrier protein] + Malonyl-[acyl-carrier protein] <=> 3-Oxoacyl-[acyl-carrier protein] + CO2 + Acyl-carrier protein (R02768, EC 2.3.1.41). Catalysed by 3-oxoacyl-[acyl-carrier-protein] synthase I: fabB.
* 3-Oxoacyl-[acyl-carrier protein] <=> (3R)-3-Hydroxyacyl-[acyl-carrier protein]. (3R)-3-Hydroxyacyl-[acyl-carrier protein] + NADP+ <=> 3-Oxoacyl-[acyl-carrier protein] + NADPH + H+ (R02767, EC 1.1.1.100). Catalysed by 3-oxoacyl-[acyl-carrier protein] reductase: fabG.
* (3R)-3-Hydroxyacyl-[acyl-carrier protein] <=> trans-2,3-Dehydroacyl-[acyl-carrier protein]. (3R)-3-Hydroxyacyl-[acyl-carrier protein] <=> trans-2,3-Dehydroacyl-[acyl-carrier protein] + H2O (R10208, EC 4.2.1.59). Catalysed by 3-hydroxyacyl-[acyl-carrier-protein] dehydratase: fabZ.
* trans-2,3-Dehydroacyl-[acyl-carrier protein] <=> Acyl-[acyl-carrier protein]. Acyl-[acyl-carrier protein] + NAD+ <=> trans-2,3-Dehydroacyl-[acyl-carrier protein] + NADH + H+ (R01403, EC 1.3.1.9). Catalysed by enoyl-[acyl-carrier protein] reductase I: fabI.
* trans-2,3-Dehydroacyl-[acyl-carrier protein] <=> Acyl-[acyl-carrier protein]. Acyl-[acyl-carrier protein] + NADP+ <=> trans-2,3-Dehydroacyl-[acyl-carrier protein] + NADPH + H+ (R01404, EC 1.3.1.10). Catalysed by enoyl-[acyl-carrier protein] reductase I: fabI.
* Hexadecanoyl-[acp] + Malonyl-[acyl-carrier protein] => 3-Oxostearoyl-[acp]. Hexadecanoyl-[acp] + Malonyl-[acyl-carrier protein] <=> 3-Oxostearoyl-[acp] + Acyl-carrier protein + CO2 (R07762, EC 2.3.1.41). Catalysed by 3-oxoacyl-[acyl-carrier-protein] synthase I: fabB.
* 3-Oxostearoyl-[acp] <=> (3R)-3-Hydroxyoctadecanoyl-[acyl-carrier protein]. 3-Oxostearoyl-[acp] + NADPH + H+ <=> (3R)-3-Hydroxyoctadecanoyl-[acyl-carrier protein] + NADP+ (R07763, EC 1.1.1.100). Catalysed by 3-oxoacyl-[acyl-carrier protein] reductase: fabG.
* (3R)-3-Hydroxyoctadecanoyl-[acyl-carrier protein] <=> (2E)-Octadecenoyl-[acp]. (3R)-3-Hydroxyoctadecanoyl-[acyl-carrier protein] <=> (2E)-Octadecenoyl-[acp] + H2O (R07764, EC 2.3.1.-, 4.2.1.-). Catalysed by 3-hydroxyacyl-[acyl-carrier-protein] dehydratase: fabZ.
* (2E)-Octadecenoyl-[acp] <=> Octadecanoyl-[acyl-carrier protein]. (2E)-Octadecenoyl-[acp] + NADH + H+ <=> Octadecanoyl-[acyl-carrier protein] + NAD+ (R07765, EC 1.3.1.9). Catalysed by enoyl-[acyl-carrier protein] reductase I: fabI.

[Modules complete in this genome]
* Fatty acid biosynthesis, elongation (M00083)
